A KEGG organism pathway
Organism: Pontibacillus sp. HMF3514 (Prokaryotes > Bacteria > Bacilli > Pontibacillus) (part 3 of 3)
Derived from the reference map by orthology, which does not show that the pathway is active here.

Further reactions
* 1,2-Diacyl-sn-glycerol <=> Phosphatidate. ATP + 1,2-Diacyl-sn-glycerol <=> ADP + Phosphatidate (R02240, EC 2.7.1.107). Catalysed by diacylglycerol kinase (ATP): GS400_02600.
* ADP <=> ATP. ATP + NDP <=> ADP + Nucleoside triphosphate (R00331, EC 2.7.4.6). Catalysed by nucleoside-diphosphate kinase: GS400_10965.
* L-Ornithine <=> L-Glutamate 5-semialdehyde. L-Ornithine + 2-Oxoglutarate <=> L-Glutamate 5-semialdehyde + L-Glutamate (R00667, EC 2.6.1.13). Catalysed by ornithine--oxo-acid transaminase: GS400_02140, GS400_04855.
* L-Glutamate 5-semialdehyde <=> L-Glutamyl 5-phosphate. L-Glutamate 5-semialdehyde + Orthophosphate + NADP+ <=> L-Glutamyl 5-phosphate + NADPH + H+ (R03313, EC 1.2.1.41). Catalysed by glutamate-5-semialdehyde dehydrogenase: GS400_06950, GS400_12810.
* N-Acetyl-L-glutamate 5-semialdehyde <=> N-Acetyl-L-glutamate 5-phosphate. N-Acetyl-L-glutamate 5-semialdehyde + Orthophosphate + NADP+ <=> N-Acetyl-L-glutamate 5-phosphate + NADPH + H+ (R03443, EC 1.2.1.38). Catalysed by N-acetyl-gamma-glutamyl-phosphate reductase: GS400_10155.
* S-Adenosylmethioninamine + Putrescine <=> Spermidine. S-Adenosylmethioninamine + Putrescine <=> 5'-Methylthioadenosine + Spermidine (R01920, EC 2.5.1.16). Catalysed by spermidine synthase: GS400_15005, speE (GS400_18405).
* sn-Glycerol 3-phosphate <=> Glycerone phosphate. sn-Glycerol 3-phosphate + NAD+ <=> Glycerone phosphate + NADH + H+ (R00842, EC 1.1.1.94). Catalysed by glycerol-3-phosphate dehydrogenase (NAD(P)+): GS400_11015.
* sn-Glycerol 3-phosphate <=> Glycerone phosphate. sn-Glycerol 3-phosphate + NADP+ <=> Glycerone phosphate + NADPH + H+ (R00844, EC 1.1.1.94). Catalysed by glycerol-3-phosphate dehydrogenase (NAD(P)+): GS400_11015.
* sn-Glycerol 3-phosphate <=> Glycerone phosphate. sn-Glycerol 3-phosphate + FAD <=> Glycerone phosphate + FADH2 (R00848, EC 1.1.5.3). Catalysed by glycerol-3-phosphate dehydrogenase: GS400_16685.
* sn-Glycerol 3-phosphate <=> 1-Acyl-sn-glycerol 3-phosphate. Acyl phosphate + sn-Glycerol 3-phosphate <=> 1-Acyl-sn-glycerol 3-phosphate + Orthophosphate (R12241, EC 2.3.1.275). Catalysed by acyl phosphate:glycerol-3-phosphate acyltransferase: plsY (GS400_09865).
* D-Ribulose 5-phosphate <=> D-Xylulose 5-phosphate (R01529, EC 5.1.3.1). Catalysed by ribulose-phosphate 3-epimerase: GS400_02160, GS400_08940.
* 2-Polyprenyl-6-methoxy-1,4-benzoquinone <=> 2-Polyprenyl-3-methyl-6-methoxy-1,4-benzoquinone. 2-Polyprenyl-6-methoxy-1,4-benzoquinone + S-Adenosyl-L-methionine <=> 2-Polyprenyl-3-methyl-6-methoxy-1,4-benzoquinone + S-Adenosyl-L-homocysteine (R08774). Catalysed by demethylmenaquinone methyltransferase / 2-methoxy-6-polyprenyl-1,4-benzoquinol methylase: GS400_10975.
* D-Fructose 6-phosphate <=> D-Fructose 1,6-bisphosphate. ATP + D-Fructose 6-phosphate <=> ADP + D-Fructose 1,6-bisphosphate (R00756, EC 2.7.1.11). Catalysed by 6-phosphofructokinase 1: pfkA (GS400_14920).
* D-Fructose 1,6-bisphosphate <=> Glycerone phosphate + D-Glyceraldehyde 3-phosphate (R01068, EC 4.1.2.13). Catalysed by fructose-bisphosphate aldolase, class I: GS400_02255; fructose-bisphosphate aldolase, class II: fba (GS400_18290).
* D-Glyceraldehyde 3-phosphate <=> Glycerone phosphate (R01015, EC 5.3.1.1). Catalysed by triosephosphate isomerase (TIM): GS400_16530.
* D-Glyceraldehyde 3-phosphate <=> 3-Phospho-D-glyceroyl phosphate. D-Glyceraldehyde 3-phosphate + Orthophosphate + NAD+ <=> 3-Phospho-D-glyceroyl phosphate + NADH + H+ (R01061, EC 1.2.1.12, 1.2.1.59). Catalysed by glyceraldehyde 3-phosphate dehydrogenase (phosphorylating): gap (GS400_16540); glyceraldehyde-3-phosphate dehydrogenase (NAD(P)+) (phosphorylating): GS400_14835.
* D-Glyceraldehyde 3-phosphate <=> 3-Phospho-D-glyceroyl phosphate. D-Glyceraldehyde 3-phosphate + Orthophosphate + NADP+ <=> 3-Phospho-D-glyceroyl phosphate + NADPH + H+ (R01063, EC 1.2.1.59). Catalysed by glyceraldehyde-3-phosphate dehydrogenase (NAD(P)+) (phosphorylating): GS400_14835.
* D-Glyceraldehyde 3-phosphate + D-Fructose 6-phosphate <=> D-Erythrose 4-phosphate + D-Xylulose 5-phosphate. D-Fructose 6-phosphate + D-Glyceraldehyde 3-phosphate <=> D-Erythrose 4-phosphate + D-Xylulose 5-phosphate (R01067, EC 2.2.1.1). Catalysed by transketolase: tkt (GS400_09695).
* D-Glyceraldehyde 3-phosphate + Sedoheptulose 7-phosphate <=> D-Xylulose 5-phosphate + D-Ribose 5-phosphate. Sedoheptulose 7-phosphate + D-Glyceraldehyde 3-phosphate <=> D-Ribose 5-phosphate + D-Xylulose 5-phosphate (R01641, EC 2.2.1.1). Catalysed by transketolase: tkt.
* D-Ribose 5-phosphate <=> 5-Phospho-alpha-D-ribose 1-diphosphate. ATP + D-Ribose 5-phosphate <=> AMP + 5-Phospho-alpha-D-ribose 1-diphosphate (R01049, EC 2.7.6.1). Catalysed by ribose-phosphate pyrophosphokinase: GS400_00365, GS400_06420.
* D-Ribose 5-phosphate <=> D-Ribulose 5-phosphate (R01056, EC 5.3.1.6). Catalysed by ribose 5-phosphate isomerase B: rpiB (GS400_18085).
* D-Glyceraldehyde 3-phosphate + Sedoheptulose 7-phosphate <=> D-Erythrose 4-phosphate + D-Fructose 6-phosphate. Sedoheptulose 7-phosphate + D-Glyceraldehyde 3-phosphate <=> D-Erythrose 4-phosphate + D-Fructose 6-phosphate (R08575, EC 2.2.1.2). Catalysed by transaldolase: fsa (GS400_18285).
* D-Fructose 6-phosphate <=> D-Fructose 1,6-bisphosphate. D-Fructose 1,6-bisphosphate + H2O <=> D-Fructose 6-phosphate + Orthophosphate (R00762, EC 3.1.3.11). Catalysed by fructose-1,6-bisphosphatase II: glpX (GS400_15955), glpX (GS400_18275).
* 2-Oxoadipate <=> Glutaryl-CoA. 2-Oxoadipate + CoA + NAD+ <=> Glutaryl-CoA + CO2 + NADH + H+ (R01933, EC 1.2.1.-). Catalysed by dihydrolipoyl dehydrogenase: lpdA; 2-oxoglutarate dehydrogenase E2 component (dihydrolipoamide succinyltransferase): odhB.
* Indole <=> L-Tryptophan. L-Serine + Indole <=> L-Tryptophan + H2O (R00674, EC 4.2.1.20). Catalysed by tryptophan synthase alpha chain: GS400_03120; tryptophan synthase beta chain: trpB.
* S-Adenosyl-L-methionine <=> S-Adenosylmethioninamine. S-Adenosyl-L-methionine + H+ <=> S-Adenosylmethioninamine + CO2 (R00178, EC 4.1.1.50). Catalysed by S-adenosylmethionine decarboxylase: GS400_14830.
* 2,3,4,5-Tetrahydrodipicolinate <=> N-Acetyl-L-2-amino-6-oxopimelate. 2,3,4,5-Tetrahydrodipicolinate + Acetyl-CoA + H2O <=> N-Acetyl-L-2-amino-6-oxopimelate + CoA (R04364, EC 2.3.1.89). Catalysed by tetrahydrodipicolinate N-acetyltransferase: dapD (GS400_08185).
* L-Arginine <=> Urea + L-Ornithine. L-Arginine + H2O <=> L-Ornithine + Urea (R00551, EC 3.5.3.1). Catalysed by arginase: rocF (GS400_01070), rocF (GS400_02125).
* L-Arginine <=> Agmatine. L-Arginine <=> Agmatine + CO2 (R00566, EC 4.1.1.19). Catalysed by arginine decarboxylase: GS400_00250, GS400_08365.
* Agmatine <=> Putrescine. Agmatine + H2O <=> Putrescine + Urea (R01157, EC 3.5.3.11). Catalysed by agmatinase: speB (GS400_18400).
* Propanoyl-CoA <=> (S)-Methylmalonyl-CoA. ATP + Propanoyl-CoA + HCO3- <=> ADP + Orthophosphate + (S)-Methylmalonyl-CoA (R01859, EC 6.4.1.3). Catalysed by propionyl-CoA carboxylase beta subunit: GS400_11720.
* Prephenate <=> 3-(4-Hydroxyphenyl)pyruvate. Prephenate + NAD+ <=> 3-(4-Hydroxyphenyl)pyruvate + CO2 + NADH + H+ (R01728, EC 1.3.1.12). Catalysed by prephenate dehydrogenase: GS400_10015.
* Isocitrate <=> Oxalosuccinate. Isocitrate + NADP+ <=> Oxalosuccinate + NADPH + H+ (R01899, EC 1.1.1.42). Catalysed by isocitrate dehydrogenase: GS400_14895.
* Oxalosuccinate <=> 2-Oxoglutarate. Oxalosuccinate <=> 2-Oxoglutarate + CO2 (R00268, EC 1.1.1.42). Catalysed by isocitrate dehydrogenase: GS400_14895.
* (S)-Malate <=> Oxaloacetate. (S)-Malate + Quinone <=> Oxaloacetate + Hydroquinone (R00361, EC 1.1.5.4). Catalysed by malate dehydrogenase (quinone): GS400_19705.
* (S)-Malate <=> Fumarate. (S)-Malate <=> Fumarate + H2O (R01082, EC 4.2.1.2). Catalysed by fumarate hydratase, class II: fumC (GS400_04390).
* D-Glucose 1-phosphate <=> alpha-D-Glucose 6-phosphate (R00959, EC 5.4.2.2). Catalysed by phosphoglucomutase: GS400_18855.
* alpha-D-Glucose 6-phosphate <=> beta-D-Glucose 6-phosphate (R02739, EC 5.3.1.9). Catalysed by glucose-6-phosphate isomerase: GS400_15780.
* alpha-D-Glucose 6-phosphate <=> beta-D-Fructose 6-phosphate (R02740, EC 5.3.1.9). Catalysed by glucose-6-phosphate isomerase: GS400_15780.
* alpha-D-Glucose 6-phosphate <=> D-Fructose 6-phosphate (R13199, EC 5.3.1.9). Catalysed by glucose-6-phosphate isomerase: GS400_15780.
* D-Glucose 1-phosphate <=> D-Glucose 6-phosphate (R08639, EC 5.4.2.2). Catalysed by phosphoglucomutase: GS400_18855.
* D-Glucose 6-phosphate <=> D-Glucose. ATP + D-Glucose <=> ADP + D-Glucose 6-phosphate (R00299, EC 2.7.1.2). Catalysed by glucokinase: GS400_13410, GS400_19470.
* D-Glucose 6-phosphate <=> D-Fructose 6-phosphate (R00771, EC 5.3.1.9). Catalysed by glucose-6-phosphate isomerase: GS400_15780.
* 1D-myo-Inositol 3-phosphate <=> myo-Inositol. 1D-myo-Inositol 3-phosphate + H2O <=> myo-Inositol + Orthophosphate (R01187, EC 3.1.3.25). Catalysed by myo-inositol-1(or 4)-monophosphatase: GS400_08395.
* myo-Inositol <=> 2,4,6/3,5-Pentahydroxycyclohexanone. myo-Inositol + NAD+ <=> 2,4,6/3,5-Pentahydroxycyclohexanone + NADH + H+ (R01183, EC 1.1.1.18). Catalysed by myo-inositol 2-dehydrogenase / D-chiro-inositol 1-dehydrogenase: iolG (GS400_06450).
* Starch <=> Maltose + Dextrin. Starch <=> Dextrin + Maltose (R02112, EC 3.2.1.133). Catalysed by cyclomaltodextrinase / maltogenic alpha-amylase / neopullulanase: GS400_04880.
* Maltodextrin <=> Maltose. Maltodextrin + H2O <=> Maltose (R11262, EC 3.2.1.133). Catalysed by cyclomaltodextrinase / maltogenic alpha-amylase / neopullulanase: GS400_04880.
* L-Homoserine <=> O-Succinyl-L-homoserine. Succinyl-CoA + L-Homoserine <=> CoA + O-Succinyl-L-homoserine (R01777, EC 2.3.1.46). Catalysed by homoserine O-succinyltransferase/O-acetyltransferase: metA (GS400_06490).
* Succinate <=> Succinyl-CoA. ATP + Succinate + CoA <=> ADP + Orthophosphate + Succinyl-CoA (R00405, EC 6.2.1.5). Catalysed by succinyl-CoA synthetase alpha subunit: sucD (GS400_09105); succinyl-CoA synthetase beta subunit: sucC (GS400_09100).
* Succinate <=> Fumarate. Quinone + Succinate <=> Hydroquinone + Fumarate (R02164, EC 1.3.5.1). Catalysed by succinate dehydrogenase flavoprotein subunit: sdhA (GS400_14655); succinate dehydrogenase iron-sulfur subunit: sdhB (GS400_14650); succinate dehydrogenase cytochrome b subunit: GS400_14660.
* L-Threonine <=> Glycine. L-Threonine <=> Glycine + Acetaldehyde (R00751, EC 4.1.2.48). Catalysed by threonine aldolase: ltaE (GS400_19295).
* L-Threonine <=> 2-Oxobutanoate. L-Threonine <=> 2-Oxobutanoate + Ammonia (R00996, EC 4.3.1.19). Catalysed by threonine dehydratase: ilvA.
* Penicillin <=> 6-Aminopenicillanate. Penicillin + H2O <=> Carboxylate + 6-Aminopenicillanate (R02170, EC 3.5.1.11). Catalysed by penicillin G amidase: GS400_07735.
* Fe-coproporphyrin III <=> Coproporphyrin III. Fe-coproporphyrin III + 2 H+ <=> Coproporphyrin III + Fe2+ (R11329, EC 4.99.1.9). Catalysed by protoporphyrin/coproporphyrin ferrochelatase: hemH.
* Aminofructose 6-phosphate <=> Iminoerythrose 4-phosphate. Aminofructose 6-phosphate + D-Ribose 5-phosphate <=> Iminoerythrose 4-phosphate + Sedoheptulose 7-phosphate (R06590, EC 2.2.1.1). Catalysed by transketolase: tkt.
* 4,4'-Diaponeurosporene <=> 4,4'-Diaponeurosporenic acid. 4,4'-Diaponeurosporene + 3 Reduced acceptor + 3 Oxygen <=> 4,4'-Diaponeurosporenic acid + 3 Acceptor + 4 H2O (R07654). Catalysed by diapolycopene oxygenase: crtI (GS400_07995).
* 4,4'-Diaponeurosporene <=> 4,4'-Diapolycopene. 4,4'-Diaponeurosporene + FAD <=> 4,4'-Diapolycopene + FADH2 (R09746, EC 1.3.8.2). Catalysed by 4,4'-diapophytoene desaturase: crtI.
* 4,4'-Diapolycopene <=> 4,4'-Diapolycopenedial. 4,4'-Diapolycopene + 4 Reduced acceptor + 4 Oxygen <=> 4,4'-Diapolycopenedial + 4 Acceptor + 6 H2O (R09671, EC 1.14.99.44). Catalysed by diapolycopene oxygenase: crtI.
* AMP <=> ADP. ATP + AMP <=> 2 ADP (R00127, EC 2.7.4.3). Catalysed by adenylate kinase: GS400_00895.
* IMP <=> 1-(5'-Phosphoribosyl)-5-formamido-4-imidazolecarboxamide. IMP + H2O <=> 1-(5'-Phosphoribosyl)-5-formamido-4-imidazolecarboxamide (R01127, EC 3.5.4.10). Catalysed by phosphoribosylaminoimidazolecarboxamide formyltransferase / IMP cyclohydrolase: purH (GS400_02460).
* IMP <=> Xanthosine 5'-phosphate. IMP + NAD+ + H2O <=> Xanthosine 5'-phosphate + NADH + H+ (R01130, EC 1.1.1.205). Catalysed by IMP dehydrogenase: guaB (GS400_00050).
* Xanthosine 5'-phosphate <=> Xanthine. Xanthosine 5'-phosphate + Diphosphate <=> Xanthine + 5-Phospho-alpha-D-ribose 1-diphosphate (R02142, EC 2.4.2.22, 2.4.2.8). Catalysed by hypoxanthine phosphoribosyltransferase: hpt (GS400_00495); xanthine phosphoribosyltransferase: GS400_15750.
* Xanthosine 5'-phosphate <=> Xanthosine. Xanthosine 5'-phosphate + H2O <=> Xanthosine + Orthophosphate (R02719, EC 3.1.3.5). Catalysed by 5'-nucleotidase: GS400_05415; 5'-nucleotidase / UDP-sugar diphosphatase: GS400_18575.
* Xanthosine <=> Xanthine. Xanthosine + H2O <=> Xanthine + D-Ribose (R02143, EC 3.2.2.1). Catalysed by purine nucleosidase: GS400_09900.
* Xanthosine <=> Xanthine. Xanthosine + Orthophosphate <=> Xanthine + alpha-D-Ribose 1-phosphate (R02297, EC 2.4.2.1). Catalysed by purine-nucleoside phosphorylase: GS400_11355; purine-nucleoside phosphorylase: deoD (GS400_15845).
* L-Asparagine <=> L-Aspartate. L-Asparagine + H2O <=> L-Aspartate + Ammonia (R00485, EC 3.5.1.1). Catalysed by L-asparaginase: GS400_11080.
* Sulfate <=> Adenylyl sulfate. ATP + Sulfate <=> Diphosphate + Adenylyl sulfate (R00529, EC 2.7.7.4). Catalysed by sulfate adenylyltransferase: sat (GS400_05995).
* L-Asparagine <=> L-Aspartate. ATP + L-Aspartate + L-Glutamine + H2O <=> AMP + Diphosphate + L-Asparagine + L-Glutamate (R00578, EC 6.3.5.4). Catalysed by asparagine synthase (glutamine-hydrolysing): asnB (GS400_04865), asnB (GS400_15450), GS400_19155.
* (S)-Lactate <=> Pyruvate. (S)-Lactate + NAD+ <=> Pyruvate + NADH + H+ (R00703, EC 1.1.1.27). Catalysed by L-lactate dehydrogenase: GS400_03690.
* 5-Phosphoribosylamine <=> 5-Phospho-alpha-D-ribose 1-diphosphate. 5-Phosphoribosylamine + Diphosphate + L-Glutamate <=> L-Glutamine + 5-Phospho-alpha-D-ribose 1-diphosphate + H2O (R01072, EC 2.4.2.14). Catalysed by amidophosphoribosyltransferase: GS400_02445.
* L-Leucine <=> 4-Methyl-2-oxopentanoate. L-Leucine + H2O + NAD+ <=> 4-Methyl-2-oxopentanoate + Ammonia + NADH + H+ (R01088, EC 1.4.1.9). Catalysed by leucine dehydrogenase: GS400_13050.
* L-Leucine <=> 4-Methyl-2-oxopentanoate. L-Leucine + 2-Oxoglutarate <=> 4-Methyl-2-oxopentanoate + L-Glutamate (R01090, EC 2.6.1.42). Catalysed by branched-chain amino acid aminotransferase: GS400_06555.
* Butanoyl-CoA <=> Crotonoyl-CoA. Butanoyl-CoA + FAD <=> FADH2 + Crotonoyl-CoA (R01175, EC 1.3.8.1, 1.3.8.7). Catalysed by butyryl-CoA dehydrogenase: GS400_18330; acyl-CoA dehydrogenase: GS400_04245.
* beta-D-Glucose <=> beta-D-Glucose 6-phosphate. ATP + beta-D-Glucose <=> ADP + beta-D-Glucose 6-phosphate (R01600, EC 2.7.1.2). Catalysed by glucokinase: GS400_13410, GS400_19470.
* Apo-[acyl-carrier protein] <=> Acyl-carrier protein. CoA + Apo-[acyl-carrier protein] <=> Adenosine 3',5'-bisphosphate + Acyl-carrier protein (R01625, EC 2.7.8.7). Catalysed by holo-[acyl-carrier protein] synthase: GS400_01620.
* alpha-D-Glucose <=> alpha-D-Glucose 6-phosphate. ATP + alpha-D-Glucose <=> ADP + alpha-D-Glucose 6-phosphate (R01786, EC 2.7.1.2). Catalysed by glucokinase: GS400_13410, GS400_19470.
* N-Acetylornithine <=> N-Acetyl-L-glutamate 5-semialdehyde. N-Acetylornithine + 2-Oxoglutarate <=> N-Acetyl-L-glutamate 5-semialdehyde + L-Glutamate (R02283, EC 2.6.1.11). Catalysed by acetylornithine/N-succinyldiaminopimelate aminotransferase: GS400_10140.
* Prunasin <=> Mandelonitrile. Prunasin + H2O <=> Mandelonitrile + D-Glucose (R02558, EC 3.2.1.21). Catalysed by beta-glucosidase: GS400_17480; beta-glucosidase: GS400_05635, GS400_17255.
* N6-Acetyl-LL-2,6-diaminoheptanedioate <=> LL-2,6-Diaminoheptanedioate. N6-Acetyl-LL-2,6-diaminoheptanedioate + H2O <=> Acetate + LL-2,6-Diaminoheptanedioate (R02733, EC 3.5.1.47). Catalysed by N-acetyldiaminopimelate deacetylase: GS400_08190.
* Prunasin <=> Amygdalin. Prunasin + D-Glucose <=> Amygdalin + H2O (R02985, EC 3.2.1.21). Catalysed by beta-glucosidase: GS400_17480; beta-glucosidase: GS400_05635, GS400_17255.
* (S)-3-Hydroxybutanoyl-CoA <=> Crotonoyl-CoA. (S)-3-Hydroxybutanoyl-CoA <=> Crotonoyl-CoA + H2O (R03026, EC 4.2.1.150, 4.2.1.17). Catalysed by enoyl-CoA hydratase: GS400_12180; short-chain-enoyl-CoA hydratase: GS400_09935, GS400_12160.
* (S)-2-Methylbutanoyl-CoA <=> 2-Methylbut-2-enoyl-CoA. (S)-2-Methylbutanoyl-CoA + Acceptor <=> 2-Methylbut-2-enoyl-CoA + Reduced acceptor (R03172, EC 1.3.8.1, 1.3.8.7). Catalysed by butyryl-CoA dehydrogenase: GS400_18330; acyl-CoA dehydrogenase: GS400_04245.
* Links (S)-2-Methylbutanoyl-CoA and CoA. (S)-2-Methylbutanoyl-CoA + Enzyme N6-(dihydrolipoyl)lysine <=> CoA + [Dihydrolipoyllysine-residue (2-methylpropanoyl)transferase] S-(2-methylbutanoyl)dihydrolipoyllysine (R03174, EC 2.3.1.168). Catalysed by 2-oxoisovalerate dehydrogenase E2 component (dihydrolipoyl transacylase): GS400_11770, GS400_13025.
* 5-Phosphoribosylamine <=> 5'-Phosphoribosylglycinamide. ATP + 5-Phosphoribosylamine + Glycine <=> ADP + Orthophosphate + 5'-Phosphoribosylglycinamide (R04144, EC 6.3.4.13). Catalysed by phosphoribosylamine---glycine ligase: purD (GS400_02465).
* 5'-Phosphoribosylglycinamide <=> 5'-Phosphoribosyl-N-formylglycinamide. 10-Formyltetrahydrofolate + 5'-Phosphoribosylglycinamide <=> Tetrahydrofolate + 5'-Phosphoribosyl-N-formylglycinamide (R04325, EC 2.1.2.2). Catalysed by phosphoribosylglycinamide formyltransferase 1: purN (GS400_02455).
* 5'-Phosphoribosyl-N-formylglycinamide <=> 2-(Formamido)-N1-(5'-phosphoribosyl)acetamidine. ATP + 5'-Phosphoribosyl-N-formylglycinamide + L-Glutamine + H2O <=> ADP + Orthophosphate + 2-(Formamido)-N1-(5'-phosphoribosyl)acetamidine + L-Glutamate (R04463, EC 6.3.5.3). Catalysed by phosphoribosylformylglycinamidine synthase subunit PurS: purS (GS400_02430); phosphoribosylformylglycinamidine synthase subunit PurQ / glutaminase: purQ; phosphoribosylformylglycinamidine synthase subunit PurL: purL (GS400_02440).
* 2-(Formamido)-N1-(5'-phosphoribosyl)acetamidine <=> Aminoimidazole ribotide. ATP + 2-(Formamido)-N1-(5'-phosphoribosyl)acetamidine <=> ADP + Orthophosphate + Aminoimidazole ribotide (R04208, EC 6.3.3.1). Catalysed by phosphoribosylformylglycinamidine cyclo-ligase: GS400_02450.
* Aminoimidazole ribotide <=> 5-Carboxyamino-1-(5-phospho-D-ribosyl)imidazole. ATP + Aminoimidazole ribotide + HCO3- <=> ADP + Orthophosphate + 5-Carboxyamino-1-(5-phospho-D-ribosyl)imidazole (R07404, EC 6.3.4.18). Catalysed by 5-(carboxyamino)imidazole ribonucleotide synthase: purK (GS400_02420).
* 5-Carboxyamino-1-(5-phospho-D-ribosyl)imidazole <=> 1-(5-Phospho-D-ribosyl)-5-amino-4-imidazolecarboxylate (R07405, EC 5.4.99.18). Catalysed by 5-(carboxyamino)imidazole ribonucleotide mutase: purE (GS400_02415).
* 1-(5-Phospho-D-ribosyl)-5-amino-4-imidazolecarboxylate <=> 1-(5'-Phosphoribosyl)-5-amino-4-(N-succinocarboxamide)-imidazole. ATP + 1-(5-Phospho-D-ribosyl)-5-amino-4-imidazolecarboxylate + L-Aspartate <=> ADP + Orthophosphate + 1-(5'-Phosphoribosyl)-5-amino-4-(N-succinocarboxamide)-imidazole (R04591, EC 6.3.2.6). Catalysed by phosphoribosylaminoimidazole-succinocarboxamide synthase: GS400_02425.
* 1-(5'-Phosphoribosyl)-5-amino-4-(N-succinocarboxamide)-imidazole <=> 1-(5'-Phosphoribosyl)-5-amino-4-imidazolecarboxamide. 1-(5'-Phosphoribosyl)-5-amino-4-(N-succinocarboxamide)-imidazole <=> Fumarate + 1-(5'-Phosphoribosyl)-5-amino-4-imidazolecarboxamide (R04559, EC 4.3.2.2). Catalysed by adenylosuccinate lyase: purB (GS400_02410).
* 1-(5'-Phosphoribosyl)-5-amino-4-imidazolecarboxamide <=> 1-(5'-Phosphoribosyl)-5-formamido-4-imidazolecarboxamide. 10-Formyltetrahydrofolate + 1-(5'-Phosphoribosyl)-5-amino-4-imidazolecarboxamide <=> Tetrahydrofolate + 1-(5'-Phosphoribosyl)-5-formamido-4-imidazolecarboxamide (R04560, EC 2.1.2.3). Catalysed by phosphoribosylaminoimidazolecarboxamide formyltransferase / IMP cyclohydrolase: purH.
* (2S,3S)-3-Hydroxy-2-methylbutanoyl-CoA <=> 2-Methylbut-2-enoyl-CoA. (2S,3S)-3-Hydroxy-2-methylbutanoyl-CoA <=> 2-Methylbut-2-enoyl-CoA + H2O (R04204, EC 4.2.1.17). Catalysed by enoyl-CoA hydratase: GS400_12180.
* N6-Acetyl-LL-2,6-diaminoheptanedioate <=> N-Acetyl-L-2-amino-6-oxopimelate. N6-Acetyl-LL-2,6-diaminoheptanedioate + 2-Oxoglutarate <=> N-Acetyl-L-2-amino-6-oxopimelate + L-Glutamate (R04467, EC 2.6.1.-). Catalysed by aminotransferase: GS400_08085.
* 2-Octaprenyl-6-methoxy-1,4-benzoquinone <=> 2-Octaprenyl-3-methyl-6-methoxy-1,4-benzoquinone. 2-Octaprenyl-6-methoxy-1,4-benzoquinone + S-Adenosyl-L-methionine <=> 2-Octaprenyl-3-methyl-6-methoxy-1,4-benzoquinone + S-Adenosyl-L-homocysteine (R04990). Catalysed by demethylmenaquinone methyltransferase / 2-methoxy-6-polyprenyl-1,4-benzoquinol methylase: GS400_10975.
* dTDP-6-deoxy-beta-L-talose <=> dTDP-L-rhamnose (R10279, EC 5.1.3.25). Catalysed by dTDP-L-rhamnose 4-epimerase: GS400_17670.
* UDP-glucose <=> D-Glucose 1-phosphate. UTP + D-Glucose 1-phosphate <=> Diphosphate + UDP-glucose (R00289, EC 2.7.7.9). Catalysed by UTP--glucose-1-phosphate uridylyltransferase: galU (GS400_17085), galU (GS400_17705).
* D-Fructose <=> D-Fructose 6-phosphate. ATP + D-Fructose <=> ADP + D-Fructose 6-phosphate (R00760, EC 2.7.1.4). Catalysed by fructokinase: GS400_07140.
* Sucrose <=> D-Fructose. Sucrose + H2O <=> D-Fructose + D-Glucose (R00801, EC 3.2.1.20, 3.2.1.26). Catalysed by alpha-glucosidase: GS400_04905; beta-fructofuranosidase: GS400_07145.
* Links UDP-glucose and UDP-6-sulfoquinovose. UDP-glucose + Sulfite <=> UDP-6-sulfoquinovose + H2O (R05775, EC 3.13.1.1). Catalysed by UDP-sulfoquinovose synthase: GS400_10000.
* (S)-3-Methyl-2-oxopentanoic acid + Enzyme N6-(lipoyl)lysine <=> [Dihydrolipoyllysine-residue (2-methylpropanoyl)transferase] S-(2-methylbutanoyl)dihydrolipoyllysine + CO2 (R04225, EC 1.2.4.4). Catalysed by 2-oxoisovalerate dehydrogenase E1 component subunit alpha: pdhA (GS400_11780), GS400_13035; 2-oxoisovalerate dehydrogenase E1 component subunit beta: GS400_11775, GS400_13030.
* Enzyme N6-(dihydrolipoyl)lysine + NAD+ <=> Enzyme N6-(lipoyl)lysine + NADH + H+ (R07618, EC 1.8.1.4). Catalysed by dihydrolipoyl dehydrogenase: lpdA.

Other genes on the map
* GS400_16275: nitric oxide synthase [K00491; EC 1.14.14.47]
* plsX (GS400_08995): phosphate acyltransferase PlsX [K03621; EC 2.3.1.274]

This pathway is Biosynthesis of secondary metabolites - Pontibacillus sp. HMF3514.
KEGG pathway pof01110

Modules complete in this genome
* Lysine biosynthesis, DAP aminotransferase pathway, aspartate => lysine (M00527)
* Valine/isoleucine biosynthesis, pyruvate => valine / 2-oxobutanoate => isoleucine (M00019)
* Cysteine biosynthesis, serine => cysteine (M00021)
* Shikimate pathway, phosphoenolpyruvate + erythrose-4P => chorismate (M00022)
* Riboflavin biosynthesis, plants and bacteria, GTP => riboflavin/FMN/FAD (M00125)
* C10-C20 isoprenoid biosynthesis, bacteria (M00364)
* Glyoxylate cycle (M00012)
* Menaquinone biosynthesis, chorismate (+ polyprenyl-PP) => menaquinol (M00116)
* Pantothenate biosynthesis, valine/L-aspartate => pantothenate (M00119)
* Threonine biosynthesis, aspartate => homoserine => threonine (M00018)
* C5 isoprenoid biosynthesis, non-mevalonate pathway (M00096)
* Leucine biosynthesis, 2-oxoisovalerate => 2-oxoisocaproate (M00432)
* Siroheme biosynthesis, glutamyl-tRNA => siroheme (M00846)
* dTDP-L-Rha biosynthesis, Glc-1P => dTDP-L-Rha (M00793)

Related pathways
* Glycolysis / Gluconeogenesis; Citrate cycle (TCA cycle); Pentose phosphate pathway; Ascorbate and aldarate metabolism; Mycolic acid biosynthesis; Ubiquinone and other terpenoid-quinone biosynthesis; Arginine biosynthesis; Purine metabolism; Alanine, aspartate and glutamate metabolism; Glycine, serine and threonine metabolism; Monobactam biosynthesis; Cysteine and methionine metabolism; Valine, leucine and isoleucine degradation; Valine, leucine and isoleucine biosynthesis; Lysine biosynthesis; Penicillin and cephalosporin biosynthesis; Carbapenem biosynthesis; Histidine metabolism; Tryptophan metabolism; Phenylalanine, tyrosine and tryptophan biosynthesis; Novobiocin biosynthesis; Cyanoamino acid metabolism; Starch and sucrose metabolism; Streptomycin biosynthesis; Polyketide sugar unit biosynthesis; Acarbose and validamycin biosynthesis; Glycerophospholipid metabolism; alpha-Linolenic acid metabolism; Glyoxylate and dicarboxylate metabolism; Butanoate metabolism; Riboflavin metabolism; Pantothenate and CoA biosynthesis; Porphyrin metabolism; Terpenoid backbone biosynthesis; Carotenoid biosynthesis; Biosynthesis of various plant secondary metabolites
